One subsystem of NT5020 (franciscozorrilla/melanie_screen_GEMs), a genome-scale metabolic model of an organism or community that the file does not name: 27 reactions and 16 genes.
The model file names no subsystems; reactions are grouped by the subsystem or pathway that their identifiers have in BiGG, VMH, KEGG or MetaCyc, so a group may be only a fragment of its pathway.

- Calcium [cytosol] + Sodium [periplasm] <=> Sodium [cytosol] + Calcium [periplasm]. Calcium / sodium antiporter (1:1), encoded by NC_014370_1_1029.
- H+ [cytosol] + 2 Chloride [periplasm] => 2 Chloride [cytosol] + H+ [periplasm]. Chloride transport out via proton antiport (2:1) (periplasm), encoded by NC_014370_1_915.
- Co2+ [cytosol] + H+ [periplasm] => H+ [cytosol] + Co2+ [periplasm]. Cobalt (Co+2) transport out via proton antiport (periplasm), encoded by NC_014371_1_301.
- Cu2+ [periplasm] => Cu2+ [cytosol]. Copper transport in via permease (no H+), no gene assigned.
- ATP [cytosol] + H2O [cytosol] + Fe2+ [periplasm] => ADP [cytosol] + Fe2+ [cytosol] + H+ [cytosol] + Phosphate [cytosol]. Iron (II) transport via ABC system (periplasm), encoded by NC_014370_1_1203.
- ATP [cytosol] + H2O [cytosol] + Fe(III)dicitrate [periplasm] => ADP [cytosol] + 2 Citrate [cytosol] + Fe3+ [cytosol] + H+ [cytosol] + Phosphate [cytosol]. Iron transport from ferric-dicitrate via ABC system (periplasm), encoded by NC_014370_1_1322.
- ATP [cytosol] + H2O [cytosol] + Fe-enterobactin [periplasm] => ADP [cytosol] + Fe-enterobactin [cytosol] + H+ [cytosol] + Phosphate [cytosol]. Fe-enterobactin transport via ABC system (periplasm) (EC 3.6.3.34), encoded by NC_014370_1_1322.
- 2 Fe-enterobactin + Reduced riboflavin => 2 Enterochelin + 2 Fe2+ + 2 H+ + Riboflavin in the cytosol. Fe-enterobactin reduction (Fe(III)-unloading), no gene assigned.
- Enterochelin [periplasm] + H+ [periplasm] => H+ [cytosol] + Enterochelin [extracellular space]. Enterochelin transport (secretion periplasm), no gene assigned.
- H+ [periplasm] + Potassium [periplasm] => H+ [cytosol] + Potassium [cytosol]. Potassium transport in via proton symport (periplasm), encoded by NC_014370_1_1150 or NC_014370_1_1151 or NC_014370_1_1315 or (NC_014370_1_1150 and NC_014370_1_1151).
- ATP [cytosol] + H2O [cytosol] + Magnesium [periplasm] => ADP [cytosol] + H+ [cytosol] + Magnesium [cytosol] + Phosphate [cytosol]. Magnesium (Mg+2) ABC transporter (ubtake, periplasm) (EC 3.6.3.2), encoded by NC_014370_1_544.
- Mn2+ [cytosol] + H+ [periplasm] => H+ [cytosol] + Mn2+ [periplasm]. Manganese (Mn+2) transport out via proton antiport (periplasm), encoded by NC_014371_1_301.
- ATP [cytosol] + H2O [cytosol] + Molybdate [periplasm] => ADP [cytosol] + H+ [cytosol] + Molybdate [cytosol] + Phosphate [cytosol]. Molybdate transport via ABC system (periplasm) (EC 3.6.3.29), encoded by NC_014371_1_1019 or NC_014371_1_215.
- Sodium [cytosol] + 2 H+ [periplasm] => 2 H+ [cytosol] + Sodium [periplasm]. Sodium proton antiporter (H:NA is 2) (periplasm), encoded by NC_014371_1_964.
- Sodium [cytosol] + H+ [periplasm] => H+ [cytosol] + Sodium [periplasm]. Sodium transport out via proton antiport (cytoplasm to periplasm), encoded by NC_014370_1_1178.
- Ammonium [periplasm] <=> Ammonium [cytosol]. Ammonia reversible transport (periplasm), spontaneous (no gene).
- Nickel [cytosol] + H+ [periplasm] => H+ [cytosol] + Nickel [periplasm]. Nickle (Ni+2) transport out via proton antiport (periplasm), encoded by NC_014371_1_301.
- ATP [cytosol] + H2O [cytosol] + Salmochelin-S4-Fe-III [periplasm] => ADP [cytosol] + H+ [cytosol] + Phosphate [cytosol] + Salmochelin-S4-Fe-III [cytosol]. Salmochelin S4 Fe III transport via ABC system periplasm, encoded by NC_014370_1_1322.
- Reduced riboflavin + 2 Salmochelin-S4-Fe-III => 2 Fe2+ + 2 H+ + Riboflavin + 2 Salmochelin-S4 in the cytosol. Salmochelin S4 Fe III reduction Fe III unloading, no gene assigned.
- H+ [periplasm] + Salmochelin-S4 [periplasm] => H+ [cytosol] + Salmochelin-S4 [extracellular space]. Salmochelin S4 transport secretion periplasm, no gene assigned.
- ATP [cytosol] + H2O [cytosol] + Sulfate [periplasm] => ADP [cytosol] + H+ [cytosol] + Phosphate [cytosol] + Sulfate [cytosol]. Sulfate transport via ABC system (periplasm) (EC 3.6.3.25), encoded by NC_014371_1_1019 or NC_014371_1_215 or NC_014371_1_292.
- ATP [cytosol] + H2O [cytosol] + Thiosulfate [periplasm] => ADP [cytosol] + H+ [cytosol] + Phosphate [cytosol] + Thiosulfate [cytosol]. Thiosulfate transport via ABC system (periplasm) (EC 3.6.3.25), encoded by NC_014371_1_1019 or NC_014371_1_215.
- Cadmium [cytosol] + H+ [periplasm] => H+ [cytosol] + Cadmium [periplasm]. Cadmium (Cd+2) transport out via proton antiport (periplasm), encoded by NC_014371_1_301.
- Cadmium [periplasm] => Cadmium [cytosol]. Cadmium (+2) transport in via permease (no H+), no gene assigned.
- ATP [cytosol] + H2O [cytosol] + Zinc [cytosol] => ADP [cytosol] + H+ [cytosol] + Phosphate [cytosol] + Zinc [periplasm]. Zinc (Zn+2) ABC transporter, efflux (periplasm) (EC 3.6.3.5), encoded by NC_014370_1_1244.
- ATP [cytosol] + H2O [cytosol] + Zinc [periplasm] => ADP [cytosol] + H+ [cytosol] + Phosphate [cytosol] + Zinc [cytosol]. Zinc (Zn+2) transport via ABC system (periplasm) (EC 3.6.3.5), encoded by NC_014371_1_1019 or NC_014371_1_184 or NC_014371_1_215.
- Zinc [cytosol] + H+ [periplasm] => H+ [cytosol] + Zinc [periplasm]. Zinc (Zn+2) transport out via proton antiport (periplasm), encoded by NC_014371_1_301.

Genes: NC_014370_1_1029, NC_014371_1_301, NC_014370_1_915, NC_014370_1_1203, NC_014370_1_1322, NC_014370_1_1150, NC_014370_1_1151, NC_014370_1_1315, NC_014370_1_544, NC_014371_1_1019, NC_014371_1_215, NC_014371_1_964, NC_014370_1_1178, NC_014371_1_292, NC_014370_1_1244, NC_014371_1_184

Subsystem: Inorganic Ion Transport and Metabolism